Path2Models BMID000000142396: Phenylalanine, tyrosine and tryptophan biosynthesis
Organism: Mycobacterium tuberculosis UT205
29 reactions and 20 genes.
The model assigns no subsystems; reactions are grouped by the KEGG pathway of their KEGG reaction, so a group may be only a fragment of its pathway. Arrows are two-way because the pipeline did not curate directions.

- H2O + D-glyceraldehyde 3-phosphate + L-tryptophan zwitterion ⇌ L-serine + (1S,2R)-1-C-(indol-3-yl)glycerol 3-phosphate(2-) in the intracellular. L-serine hydro-lyase [adding 1-C-(indol-3-yl)glycerol 3-phosphate; L-tryptophan and glyceraldehyde-3-phosphate-forming] (EC 4.2.1.20), encoded by UDA_1612 or UDA_1613.
- indole + D-glyceraldehyde 3-phosphate ⇌ (1S,2R)-1-C-(indol-3-yl)glycerol 3-phosphate(2-) in the intracellular. (1S,2R)-1-C-(indol-3-yl)glycerol 3-phosphate D-glyceraldehyde-3-phosphate-lyase (EC 4.1.2.8, 4.2.1.20), encoded by UDA_1613.
- H(+) + 1-(2-carboxylatophenylamino)-1-deoxy-D-ribulose 5-phosphate(3-) ⇌ CO(2) + H2O + (1S,2R)-1-C-(indol-3-yl)glycerol 3-phosphate(2-) in the intracellular. 1-(2-Carboxyphenylamino)-1-deoxy-D-ribulose-5-phosphate carboxy-lyase(cyclizing) (EC 4.1.1.48), encoded by UDA_1611.
- H(+) + prephenate ⇌ CO(2) + H2O + keto-phenylpyruvate in the intracellular. prephenate hydro-lyase (decarboxylating; phenylpyruvate-forming) (EC 1.3.1.12, 4.2.1.51, 4.2.1.91), encoded by UDA_3838c.
- H(+) + L-arogenate(1-) ⇌ CO(2) + H2O + L-phenylalanine in the intracellular. L-arogenate hydro-lyase (decarboxylating; L-phenylalanine-forming) (EC 4.2.1.51, 4.2.1.91), encoded by UDA_3838c.
- prephenate + NAD(+) ⇌ NADH(2-) + CO(2) + 3-(4-hydroxyphenyl)pyruvate in the intracellular. Prephenate:NAD+ oxidoreductase(decarboxylating) (EC 1.3.1.12, 1.3.1.43, 1.3.1.52), encoded by UDA_3754.
- 2-oxoglutarate + L-tyrosine zwitterion ⇌ 3-(4-hydroxyphenyl)pyruvate + L-glutamate in the intracellular. L-tyrosine:2-oxoglutarate aminotransferase (EC 2.6.1.1, 2.6.1.5, 2.6.1.57, 2.6.1.9), encoded by UDA_1600 or UDA_2231c or UDA_3772.
- CO(2) + 3-(4-hydroxyphenyl)pyruvate + NADPH ⇌ NADP(+) + prephenate in the intracellular. Prephenate:NADP+ oxidoreductase(decarboxylating) (EC 1.3.1.13, 1.3.1.43), encoded by UDA_3754.
- H(+) + NADPH + 3-Dehydroshikimate ⇌ NADP(+) + shikimate in the intracellular. Shikimate:NADP+ 3-oxidoreductase (EC 1.1.1.25, 1.1.1.282), encoded by UDA_2552c.
- H(+) + 3-phosphoshikimate + ADP ⇌ ATP + shikimate in the intracellular. ATP:shikimate 3-phosphotransferase (EC 2.7.1.71), encoded by UDA_2539c.
- 3-Dehydroshikimate + pyrroloquinoline quinol(3-) ⇌ pyrroloquinoline quinone + shikimate in the intracellular. Shikimate:pyrroloquinoline-quinone 3-oxidoreductase (EC 1.1.5.8, 1.1.99.25), encoded by UDA_2552c.
- H(+) + NADH(2-) + 3-Dehydroshikimate ⇌ shikimate + NAD(+) in the intracellular. shikimate:NAD+ 3-oxidoreductase (EC 1.1.1.-, 1.1.1.25, 1.1.1.282), encoded by UDA_2552c.
- H2O + NAD(+) + L-phenylalanine ⇌ H(+) + NADH(2-) + NH4(+) + keto-phenylpyruvate in the intracellular. L-phenylalanine:NAD+ oxidoreductase (deaminating) (EC 1.4.1.20, 1.4.1.9), encoded by UDA_1600 or UDA_2231c or UDA_3772.
- H(+) + anthranilate + H2O + pyruvate ⇌ NH4(+) + chorismate(2-) in the intracellular. chorismate pyruvate-lyase (amino-accepting; anthranilate-forming) (EC 4.1.3.27), encoded by UDA_1609.
- chorismate(2-) + phosphate ⇌ 5-O-(1-carboxylatovinyl)-3-phosphonatoshikimate in the intracellular. 5-O-(1-Carboxyvinyl)-3-phosphoshikimate phosphate-lyase (chorismate-forming) (EC 4.2.3.5), encoded by UDA_2540c.
- 3-phosphoshikimate + phosphoenolpyruvate ⇌ 5-O-(1-carboxylatovinyl)-3-phosphonatoshikimate + phosphate in the intracellular. Phosphoenolpyruvate:3-phosphoshikimate 5-O-(1-carboxyvinyl)-transferase (EC 2.5.1.19), encoded by UDA_3227.
- H(+) + anthranilate + pyruvate + L-glutamate ⇌ chorismate(2-) + L-glutamine zwitterion in the intracellular. Chorismate pyruvate-lyase (amino-accepting) (EC 4.1.3.27), encoded by UDA_1609.
- chorismate(2-) ⇌ prephenate in the intracellular. Chorismate pyruvatemutase (EC 5.4.99.5), encoded by UDA_0948c or UDA_1885c.
- H2O + dioxygen + L-phenylalanine ⇌ NH4(+) + keto-phenylpyruvate + hydrogen peroxide in the intracellular. L-Phenylalanine:oxygen oxidoreductase (deaminating) (EC 1.4.3.2), encoded by UDA_1600 or UDA_2231c or UDA_3772.
- H(+) + H2O + dioxygen + L-tyrosine zwitterion ⇌ H(+) + NH4(+) + 3-(4-hydroxyphenyl)pyruvate + hydrogen peroxide in the intracellular. L-Tyrosine:oxygen oxidoreductase (deaminating) (EC 1.4.3.2), encoded by UDA_1600 or UDA_2231c or UDA_3772.
- pyruvate + L-tyrosine zwitterion ⇌ 3-(4-hydroxyphenyl)pyruvate + L-alanine zwitterion in the intracellular. L-tyrosine:pyruvate aminotransferase (EC 2.6.1.58), encoded by UDA_1600 or UDA_2231c or UDA_3772.
- pyruvate + L-phenylalanine ⇌ keto-phenylpyruvate + L-alanine zwitterion in the intracellular. L-phenylalanine:pyruvate aminotransferase (EC 2.6.1.58), encoded by UDA_1600 or UDA_2231c or UDA_3772.
- 2-oxoglutarate + L-phenylalanine ⇌ keto-phenylpyruvate + L-glutamate in the intracellular. L-Phenylalanine:2-oxoglutarate aminotransferase (EC 2.6.1.1, 2.6.1.24, 2.6.1.42, 2.6.1.5, 2.6.1.57, 2.6.1.58, 2.6.1.60, 2.6.1.7, 2.6.1.9), encoded by UDA_1600 or UDA_2231c or UDA_3772.
- H2O + L-tryptophan zwitterion ⇌ indole + L-serine in the intracellular. L-serine hydro-lyase (adding indole; L-tryptophan-forming) (EC 4.2.1.122, 4.2.1.20), encoded by UDA_1612 or UDA_1613.
- H2O + D-erythrose 4-phosphate(2-) + phosphoenolpyruvate ⇌ 7-phospho-2-dehydro-3-deoxy-D-arabino-heptonate + phosphate in the intracellular. Phosphoenolpyruvate:D-erythrose-4-phosphate C-(1-carboxyvinyl)transferase (phosphate hydrolysing, 2-carboxy-2-oxoethyl-forming) (EC 2.5.1.54, 4.1.2.15), encoded by UDA_2178c.
- (-)-3-dehydroquinate + phosphate ⇌ 7-phospho-2-dehydro-3-deoxy-D-arabino-heptonate in the intracellular. 2-Dehydro-3-deoxy-D-arabino-heptonate 7-phosphate phosphate-lyase (cyclyzing) (EC 4.2.3.4, 4.6.1.3), encoded by UDA_2538c.
- anthranilate + 5-phosphoribosyl diphosphate ⇌ diphosphate(3-) + N-(5-phosphonato-beta-D-ribosyl)anthranilate in the intracellular. N-(5-Phospho-D-ribosyl)anthranilate:pyrophosphate phosphoribosyl-transferase (EC 2.4.2.18), encoded by UDA_2192c.
- N-(5-phosphonato-beta-D-ribosyl)anthranilate ⇌ 1-(2-carboxylatophenylamino)-1-deoxy-D-ribulose 5-phosphate(3-) in the intracellular. N-(5-Phospho-beta-D-ribosyl)anthranilate ketol-isomerase (EC 5.3.1.24), encoded by UDA_1603.
- H2O + 3-Dehydroshikimate ⇌ (-)-3-dehydroquinate in the intracellular. 3-Dehydroquinate hydro-lyase (EC 4.2.1.10), encoded by UDA_2537c.